Energy metabolism: Sulfur metabolism in an organism or community that the file does not name
Subsystem of iRJ1321_auto (svooss/iSO1949_N_oceanica-GEM), a genome-scale metabolic model of an organism or community that the file does not name. It holds 9 reactions and 15 genes.

- H2O + Adenosine 5-phosphosulfate => 2 H+ + Adenosine 5-monophosphate + Sulfate in the cytoplasm. adenylylsulfatase (EC 3.6.2.1), encoded by Naga_100326g2 or Naga_100055g15 or Naga_100232g8 or Naga_100007g18.
- 8 H+ + 6 Reduced ferredoxin + Sulfite => 6 Oxidized ferredoxin + 3 H2O + Hydrogen sulfide in the chloroplast. sulfite reductase (ferredoxin) (EC 1.8.7.1), encoded by Naga_100040g16.
- Orthophosphate + Adenosine 5-phosphosulfate => H+ + Adenosine 5-diphosphate + Sulfate in the cytoplasm. sulfate adenylyltransferase (adp) (EC 2.7.7.5), encoded by Naga_100055g15.
- Reduced thioredoxin + L-Methionine (S)-S-oxide => H2O + L-Methionine + Oxidized thioredoxin in the cytoplasm. l-methionine (s)-s-oxide reductase (EC 1.8.4.13), encoded by Naga_100126g3 or Naga_100404g4 or Naga_100094g2 or Naga_100918g2.
- Thiosulfate + Hydrogen cyanide => 2 H+ + Sulfite + Thiocyanate in the cytoplasm. thiosulfate sulfurtransferase (EC 2.8.1.1), encoded by Naga_100330g5.
- H2O + Oxygen + Sulfite => Hydrogen peroxide + Sulfate in the cytoplasm. sulfite oxidase (EC 1.8.3.1), encoded by Naga_100899g1 or Naga_101580g1.
- Reduced thioredoxin + 3-Phosphoadenosine 5-phosphosulfate => 2 H+ + Sulfite + Adenosine 3,5-bisphosphate + Oxidized thioredoxin in the cytoplasm. phosphoadenylyl-sulfate reductase (thioredoxin) (EC 1.8.4.8), encoded by Naga_100021g68.
- H2O + Adenosine 3,5-bisphosphate => Orthophosphate + Adenosine 5-monophosphate in the cytoplasm. 3',5'-bisphosphate nucleotidase (EC 3.1.3.7), encoded by Naga_100002g8 or Naga_100009g49.
- H2O + Sulfite + Oxygen => Hydrogen peroxide + Sulfate in the mitochondrion. sulfite oxidase (EC 1.8.3.1), encoded by Naga_100899g1 or Naga_101580g1.